One subsystem of 999409.3 (emmamglass/ProbioticsAndWomensHealth), a genome-scale metabolic model of [Clostridium] clostridioforme 90B1: 4 reactions and 2 genes.
The model file names no subsystems; reactions are grouped by the subsystem or pathway that their identifiers have in BiGG, VMH, KEGG or MetaCyc, so a group may be only a fragment of its pathway.
Identifiers like lacy:A4V08_09160 are KEGG genes, often of other species, which seem to stand in for this genome's matching genes.

- D-Arginine + 2-Oxo acid <=> 2-Oxo-5-guanidinopentanoate + D-Amino acid in the cytosol. D-Arginine:2-oxoglutarate aminotransferase (EC 2.6.1.21), encoded by lacy:A4V08_09160.
- D-Ornithine + 2-Oxo acid <=> 2-Oxo-5-aminovalerate + D-Amino acid in the cytosol. D-Ornithine:2-oxoglutarate aminotransferase (EC 2.6.1.21), encoded by lacy:A4V08_09160.
- 2,4-Diaminopentanoate + H2O + NADP <=> 2-Amino-4-oxopentanoate + NADPH + NH3 + H+ in the cytosol. D-Threo-2,4-Diaminopentanoate:Nadp+ Oxidoreductase(Deaminating) (EC 1.4.1.12), encoded by lacy:A4V08_05170.
- H2O + NAD + 2,4-Diaminopentanoate <=> NADH + NH3 + H+ + 2-Amino-4-oxopentanoate in the cytosol. D-threo-2,4-diaminopentanoate:NAD+ oxidoreductase (deaminating) (EC 1.4.1.12), encoded by lacy:A4V08_05170.

Subsystem: D-Arginine and D-ornithine metabolism